Tropane, piperidine and pyridine alkaloid biosynthesis in Ignavibacterium album (strain DSM 19864 / JCM 16511 / NBRC 101810 / Mat9-16)
Subsystem of Path2Models BMID000000142099, a genome-scale metabolic model of Ignavibacterium album (strain DSM 19864 / JCM 16511 / NBRC 101810 / Mat9-16). It holds 3 reactions and 4 genes.
The model assigns no subsystems; reactions are grouped by the KEGG pathway of their KEGG reaction, so a group may be only a fragment of its pathway. Arrows are two-way because the pipeline did not curate directions.

- 2-oxoglutarate + L-phenylalanine ⇌ keto-phenylpyruvate + L-glutamate in the intracellular. L-Phenylalanine:2-oxoglutarate aminotransferase (EC 2.6.1.1, 2.6.1.24, 2.6.1.42, 2.6.1.5, 2.6.1.57, 2.6.1.58, 2.6.1.60, 2.6.1.7, 2.6.1.9), encoded by IALB_0451 or IALB_1074 or IALB_1080.
- pyruvate + L-phenylalanine ⇌ keto-phenylpyruvate + L-alanine zwitterion in the intracellular. L-phenylalanine:pyruvate aminotransferase (EC 2.6.1.58), encoded by IALB_0451 or IALB_1074 or IALB_1080.
- H2O + L-lysinium(1+) + NAD(+) ⇌ H(+) + NADH(2-) + NH4(+) + allysine zwitterion in the intracellular. L-Lysine:NAD+ 6-oxidoreductase (deaminating) (EC 1.4.1.18), encoded by IALB_1476.

Genes: IALB_0451, IALB_1074, IALB_1080, IALB_1476